AGORA2 Comamonas aquatica CJG: Lipopolysaccharide biosynthesis
Organism: Comamonas aquatica CJG
30 reactions and 12 genes.

1. 3-deoxy-D-manno-octulosonic-acid 8-phosphate synthease, reversible, EC 2.5.1.55
   D-Arabinose 5-phosphate + H2O + Phosphoenolpyruvate <-> 3-Deoxy-D-manno-octulosonate 8-phosphate + phosphate  (cytosol)
   Genes: MA05_RS06700

2. 3-deoxy-manno-octulosonate-8-phosphatase, EC 3.1.3.45
   H2O + 3-Deoxy-D-manno-octulosonate 8-phosphate -> 3-Deoxy-D-manno-2-octulosonate + phosphate  (cytosol)
   Genes: MA05_RS02020

3. 3-deoxy-manno-octulosonate cytidylyltransferase, EC 2.7.7.38
   CTP + 3-Deoxy-D-manno-2-octulosonate -> CMP-3-deoxy-D-manno-octulosonate + Diphosphate  (cytosol)
   Genes: MA05_RS10110

4. 3-deoxy-D-manno-octulosonic acid transferase, EC 2.4.99.13
   CMP-3-deoxy-D-manno-octulosonate + KDO-lipid IV(A) <-> CMP + H+ + KDO(2)-lipid IV(A)  (cytosol)

5. Endotoxin Synthesis (lauroyl transferase), EC 2.3.1.-
   Dodecanoyl-ACP (n-C12:0ACP) + KDO(2)-lipid IV(A) -> acyl carrier protein + KDO(2)-lipid IV(A) with laurate  (cytosol)
   Genes: MA05_RS04200 or MA05_RS04195

6. Endotoxin Synthesis (myristoyl transferase), EC 2.3.1.-
   KDO(2)-lipid IV(A) with laurate + Myristoyl-ACP (n-C14:0ACP) -> acyl carrier protein + KDO(2)-lipid (A)  (cytosol)

7. heptosyltransferase I (LPS core synthesis), EC 2.4.1.-
   ADP-L-glycero-D-manno-heptose + KDO(2)-lipid (A) -> ADP + H+ + heptosyl-kdo2-lipidA  (cytosol)

8. heptosyltransferase II (LPS core synthesis), EC 2.4.1.-
   ADP-L-glycero-D-manno-heptose + heptosyl-kdo2-lipidA -> ADP + H+ + heptosyl-heptosyl-kdo2-lipidA  (cytosol)

9. LPS heptose kinase I (LPS core synthesis), EC 2.7.1.166
   ATP + heptosyl-heptosyl-kdo2-lipidA -> ADP + H+ + phospho-heptosyl-heptosyl-kdo2-lipidA  (cytosol)

10. heptosyltransferase III (LPS core synthesis), EC 2.4.1.-
   ADP-L-glycero-D-manno-heptose + phospho-heptosyl-heptosyl-kdo2-lipidA -> ADP + H+ + heptosyl-phospho-heptosyl-heptosyl-kdo2-lipidA  (cytosol)

11. LPS heptose kinase II (LPS core synthesis), EC 2.7.1.167
   ATP + heptosyl-phospho-heptosyl-heptosyl-kdo2-lipidA -> ADP + H+ + phospho-heptosyl-phospho-heptosyl-heptosyl-kdo2-lipidA  (cytosol)

12. 3-deoxy-D-manno-octulosonic acid transferase III (LPS core biosynthesis), EC 2.4.99.12
   CMP-3-deoxy-D-manno-octulosonate + phospho-heptosyl-phospho-heptosyl-heptosyl-kdo2-lipidA -> CMP + H+ + kdo-phospho-heptosyl-phospho-heptosyl-heptosyl-kdo2-lipidA  (cytosol)

13. rhamnosyltransferase I (LPS core biosynthesis), EC 2.4.1.-
   dTDP-L-rhamnose + kdo-phospho-heptosyl-phospho-heptosyl-heptosyl-kdo2-lipidA -> dTDP + H+ + inner core oligosaccharide lipid A (E coli)  (cytosol)

14. glucosyltransferase I (LPS core synthesis), EC 2.4.1.-
   inner core oligosaccharide lipid A (E coli) + UDPglucose -> glucosyl-inner core oligosaccharide lipid A + H+ + UDP  (cytosol)

15. galactosyltransferase I (LPS core synthesis), EC 2.4.1.-
   glucosyl-inner core oligosaccharide lipid A + UDPglucose -> galactosyl-glucosyl-inner core oligosaccharide lipid A + H+ + UDP  (cytosol)

16. glucosyltransferase II (LPS core synthesis), EC 2.4.1.-
   galactosyl-glucosyl-inner core oligosaccharide lipid A + UDPglucose -> glucosyl-galactosyl-glucosyl-inner core oligosaccharide lipid A + H+ + UDP  (cytosol)

17. glucosyltransferase III (LPS core synthesis), EC 2.4.1.-
   glucosyl-galactosyl-glucosyl-inner core oligosaccharide lipid A + UDPglucose -> glucosyl-glucosyl-galactosyl-glucosyl-inner core oligosaccharide lipid A + H+ + UDP  (cytosol)

18. heptosyltransferase IV (LPS core synthesis), EC 2.4.1.56
   ADP-L-glycero-D-manno-heptose + glucosyl-glucosyl-galactosyl-glucosyl-inner core oligosaccharide lipid A -> ADP + core oligosaccharide lipid A + H+  (cytosol)

19. 3-deoxy-D-manno-octulosonic acid transferase, EC 2.4.99.12
   CMP-3-deoxy-D-manno-octulosonate + 2,3,23-Tetrakis(beta-hydroxymyristoyl)-D-glucosaminyl-1,6-beta-D-glucosamine 1,4-bisphosphate -> CMP + H+ + KDO-lipid IV(A)  (cytosol)

20. sedoheptulose 7-phosphate isomerase (reversible), EC 5.3.1.-
   Sedoheptulose 7-phosphate <-> D-Glycero-D-manno-heptose 7-phosphate  (cytosol)

21. D-glycero-D-manno-heptose 7-phosphate kinase, EC 2.7.1.167, 2.7.7.70
   ATP + D-Glycero-D-manno-heptose 7-phosphate -> ADP + D-Glycero-D-manno-heptose 1,7-bisphosphate + H+  (cytosol)

22. D-glycero-D-manno-heptose 1,7-bisphosphate phosphatase, EC 3.1.3.82, 3.1.3.83
   D-Glycero-D-manno-heptose 1,7-bisphosphate + H2O -> D-Glycero-D-manno-heptose 1-phosphate + phosphate  (cytosol)
   Genes: MA05_RS04465

23. D-glycero-D-manno-hepose 1-phosphate adenyltransferase, EC 2.7.1.167, 2.7.7.70
   ATP + D-Glycero-D-manno-heptose 1-phosphate + H+ -> ADP-D-glycero-D-manno-heptose + Diphosphate  (cytosol)

24. ADP-D-glycero-D-manno-heptose epimerase, EC 5.1.3.20
   ADP-D-glycero-D-manno-heptose -> ADP-L-glycero-D-manno-heptose  (cytosol)

25. dTDP-4-dehydrorhamnose reductase, reversible, EC 1.1.1.133
   dTDP-4-dehydro-6-deoxy-L-mannose(2-) + H+ + NADPH <-> dTDP-L-rhamnose + NADP+  (cytosol)
   Genes: MA05_RS04500

26. UDP-3-O-acetylglucosamine deacetylase, EC 3.5.1.108
   H2O + UDP-3-O-(3-hydroxytetradecanoyl)-N-acetylglucosamine -> Acetate + UDP-3-O-(3-hydroxytetradecanoyl)-D-glucosamine  (cytosol)
   Genes: MA05_RS15315

27. UDP-3-O-(3-hydroxymyristoyl)glucosamine acyltransferase, EC 2.3.1.191
   (R)-3-Hydroxytetradecanoyl-[acyl-carrier protein] + UDP-3-O-(3-hydroxytetradecanoyl)-D-glucosamine -> acyl carrier protein + H+ + UDP-2,3-bis(3-hydroxytetradecanoyl)glucosamine  (cytosol)
   Genes: MA05_RS07795

28. Lipid A disaccaride synthase, EC 2.4.1.182
   2,3-Bis(3-hydroxytetradecanoyl)-beta-D-glucosaminyl 1-phosphate + UDP-2,3-bis(3-hydroxytetradecanoyl)glucosamine -> H+ + Lipid A Disaccharide + UDP  (cytosol)
   Genes: MA05_RS07810

29. Tetraacyldisaccharide 4kinase, EC 2.7.1.130
   ATP + Lipid A Disaccharide -> ADP + H+ + 2,3,23-Tetrakis(beta-hydroxymyristoyl)-D-glucosaminyl-1,6-beta-D-glucosamine 1,4-bisphosphate  (cytosol)
   Genes: MA05_RS10120

30. UDP-sugar hydrolase, EC 3.6.1.45
   H2O + UDP-2,3-bis(3-hydroxytetradecanoyl)glucosamine -> 2 H+ + 2,3-Bis(3-hydroxytetradecanoyl)-beta-D-glucosaminyl 1-phosphate + UMP  (cytosol)
   Genes: MA05_RS12960